Galactose metabolism in Cutibacterium acnes HL037PA1
Subsystem of AGORA2 Cutibacterium acnes HL037PA1, a genome-scale metabolic model of Cutibacterium acnes HL037PA1, version 2.01. It holds 8 reactions and 16 genes.

reaction | equation | compartment | EC | gene rule | PMID
2-dehydro-3-deoxy-6-phosphogalactonate aldolase | 2-Dehydro-3-deoxy-D-galactonate 6-phosphate <-> Glyceraldehyde 3-phosphate + Pyruvate | cytosol | 4.1.2.21 | WP_002517487.1 or HMPREF9620_RS08610 | -
3-Ketolactose galactohydrolase | 3-Ketolactose + H2O <-> 3-Keto-beta-D-galactose + beta D-glucose | cytosol | - | HMPREF9620_RS10795 or HMPREF9620_RS06750 or HMPREF9620_RS06745 or WP_002525147.1 or WP_002544168.1 | -
b-galactosidase | H2O + Lactose -> D-Galactose + D-glucose | cytosol | 3.2.1.23 | (HMPREF9620_RS06745 or HMPREF9620_RS06750 or HMPREF9620_RS10795 or WP_002544168.1 or WP_002525147.1) or (HMPREF9620_RS06750 or HMPREF9620_RS06745 or HMPREF9620_RS10795 or WP_002544168.1 or WP_002525147.1) | -
Galactokinase | ATP + D-Galactose -> ADP + D-galactopyranose 1-phosphate + H+ | cytosol | 2.7.1.6 | WP_002544344.1 or WP_002515823.1 or HMPREF9620_RS06130 or HMPREF9620_RS06975 | -
UDPglucose-Hexose-1-Phosphate Uridylyltransferase | D-galactopyranose 1-phosphate + UDPglucose <-> D-Glucose 1-phosphate + UDP-D-galactose(2-) | cytosol | 2.7.7.12 | - | -
UTP-Glucose-1-Phosphate Uridylyltransferase | D-Glucose 1-phosphate + H+ + UTP <-> Diphosphate + UDPglucose | cytosol | 2.7.7.9 | HMPREF9620_RS09605 or WP_002516708.1 | -
UDPglucose 4-Epimerase | UDPglucose <-> UDP-D-galactose(2-) | cytosol | 5.1.3.2 | HMPREF9620_RS07610 | -
1,4-Lactone hydroxyacylhydrolase | 1,4-Lactone + H2O <-> 4-Hydroxyacid + H+ | cytosol | - | WP_002544206.1 or WP_002524074.1 | -

Genes: WP_002517487.1, HMPREF9620_RS08610, WP_002544344.1, WP_002515823.1, HMPREF9620_RS06130, HMPREF9620_RS06975, HMPREF9620_RS09605, WP_002516708.1, HMPREF9620_RS10795, HMPREF9620_RS06750, HMPREF9620_RS06745, WP_002525147.1, WP_002544168.1, WP_002544206.1, WP_002524074.1, HMPREF9620_RS07610